A KEGG organism pathway
Organism: Gottschalkia acidurici (Prokaryotes > Bacteria > other Bacillota > Gottschalkia) (part 3 of 5)
The steps and any description are KEGG's general ones. This genome's genes are matched to them by orthology.

[Reaction sequence 38 (genes listed for only part of it)]
(4) 4-(Cytidine 5'-diphospho)-2-C-methyl-D-erythritol <=> 2-Phospho-4-(cytidine 5'-diphospho)-2-C-methyl-D-erythritol. 4-(Cytidine 5'-diphospho)-2-C-methyl-D-erythritol + ATP <=> 2-Phospho-4-(cytidine 5'-diphospho)-2-C-methyl-D-erythritol + ADP (R05634, EC 2.7.1.148). Catalysed by 4-diphosphocytidyl-2-C-methyl-D-erythritol kinase: ispE (Curi_c01490).
(5) 2-Phospho-4-(cytidine 5'-diphospho)-2-C-methyl-D-erythritol <=> 2-C-Methyl-D-erythritol 2,4-cyclodiphosphate. 2-Phospho-4-(cytidine 5'-diphospho)-2-C-methyl-D-erythritol <=> 2-C-Methyl-D-erythritol 2,4-cyclodiphosphate + CMP (R05637, EC 4.6.1.12). Catalysed by 2-C-methyl-D-erythritol 2,4-cyclodiphosphate synthase: ispF (Curi_c23070).
(6) 2-C-Methyl-D-erythritol 2,4-cyclodiphosphate <=> 1-Hydroxy-2-methyl-2-butenyl 4-diphosphate. 2-C-Methyl-D-erythritol 2,4-cyclodiphosphate + 2 Reduced ferredoxin <=> 1-Hydroxy-2-methyl-2-butenyl 4-diphosphate + H2O + 2 Oxidized ferredoxin (R08689, EC 1.17.7.1). Catalysed by (E)-4-hydroxy-3-methylbut-2-enyl-diphosphate synthase: ispG (Curi_c15630). Alternatively: 1-Hydroxy-2-methyl-2-butenyl 4-diphosphate + H2O + Oxidized flavodoxin <=> 2-C-Methyl-D-erythritol 2,4-cyclodiphosphate + Reduced flavodoxin (R10859, EC 1.17.7.3). Catalysed by (E)-4-hydroxy-3-methylbut-2-enyl-diphosphate synthase: ispG.
(7) 1-Hydroxy-2-methyl-2-butenyl 4-diphosphate <=> Isopentenyl diphosphate. 1-Hydroxy-2-methyl-2-butenyl 4-diphosphate + 2 Reduced ferredoxin + 2 H+ <=> Isopentenyl diphosphate + 2 Oxidized ferredoxin + H2O (R05884, EC 1.17.7.4). Catalysed by 4-hydroxy-3-methylbut-2-en-1-yl diphosphate reductase: ispH (Curi_c14360).
(8) Isopentenyl diphosphate <=> Dimethylallyl diphosphate. Reaction R01123. No gene is listed for this step.

[Reaction sequence 39 (genes listed for only part of it)]
(1) Sulfur-carrier protein <=> Adenylyl-[sulfur-carrier protein]. Sulfur-carrier protein + ATP <=> Adenylyl-[sulfur-carrier protein] + Diphosphate (R07459, EC 2.7.7.73). Catalysed by sulfur carrier protein ThiS adenylyltransferase: thiF1 (Curi_c11650).
(2) Adenylyl-[sulfur-carrier protein] <=> Thiocarboxy-[sulfur-carrier protein]. [Enzyme]-S-sulfanylcysteine + Adenylyl-[sulfur-carrier protein] + Reduced acceptor <=> AMP + Thiocarboxy-[sulfur-carrier protein] + [Enzyme]-cysteine + Acceptor (R07461, EC 2.8.1.4). Catalysed by tRNA uracil 4-sulfurtransferase: thiI (Curi_c09440).
(3) New starting compound: L-Tyrosine <=> Iminoglycine. L-Tyrosine + S-Adenosyl-L-methionine + Reduced acceptor <=> Iminoglycine + 4-Cresol + 5'-Deoxyadenosine + L-Methionine + Acceptor (R10246, EC 4.1.99.19). Catalysed by 2-iminoacetate synthase: thiH (Curi_c11660).
(4) 1-Deoxy-D-xylulose 5-phosphate + Iminoglycine + Thiocarboxy-[sulfur-carrier protein] <=> 2-[(2R,5Z)-2-Carboxy-4-methylthiazol-5(2H)-ylidene]ethyl phosphate. 1-Deoxy-D-xylulose 5-phosphate + Iminoglycine + Thiocarboxy-[sulfur-carrier protein] <=> 2-[(2R,5Z)-2-Carboxy-4-methylthiazol-5(2H)-ylidene]ethyl phosphate + Sulfur-carrier protein + 2 H2O (R10247, EC 2.8.1.10). Catalysed by thiazole synthase: thiG (Curi_c11670).
(5) 2-[(2R,5Z)-2-Carboxy-4-methylthiazol-5(2H)-ylidene]ethyl phosphate <=> 2-(2-Carboxy-4-methylthiazol-5-yl)ethyl phosphate. Reaction R09977. No gene is listed for this step.
(6) New starting compound: Aminoimidazole ribotide <=> 4-Amino-2-methyl-5-(phosphooxymethyl)pyrimidine. Aminoimidazole ribotide + S-Adenosyl-L-methionine <=> 4-Amino-2-methyl-5-(phosphooxymethyl)pyrimidine + 5'-Deoxyadenosine + L-Methionine + Formate + CO (R03472, EC 4.1.99.17). Catalysed by phosphomethylpyrimidine synthase: thiC (Curi_c05530).
(7) 4-Amino-2-methyl-5-(phosphooxymethyl)pyrimidine <=> 4-Amino-5-hydroxymethyl-2-methylpyrimidine diphosphate. Reaction R04509 (thiD), as in step 3 of reaction sequence 23.
(8) 4-Amino-5-hydroxymethyl-2-methylpyrimidine diphosphate + 2-(2-Carboxy-4-methylthiazol-5-yl)ethyl phosphate <=> Thiamin monophosphate. 4-Amino-5-hydroxymethyl-2-methylpyrimidine diphosphate + 2-(2-Carboxy-4-methylthiazol-5-yl)ethyl phosphate <=> Thiamin monophosphate + Diphosphate + CO2 (R10712, EC 2.5.1.3). Catalysed by thiamine-phosphate pyrophosphorylase: thiE.
(9) Thiamin monophosphate <=> Thiamin diphosphate. Reaction R00617. No gene is listed for this step.

[Reaction sequence 40 (genes listed for only part of it)]
(1) L-Glutamate <=> L-Glutamyl-tRNA(Glu). tRNA(Glu) + L-Glutamate + ATP <=> L-Glutamyl-tRNA(Glu) + Diphosphate + AMP (R05578, EC 6.1.1.24). Catalysed by nondiscriminating glutamyl-tRNA synthetase: gltX (Curi_c22890).
(2) L-Glutamyl-tRNA(Glu) <=> (S)-4-Amino-5-oxopentanoate. L-Glutamyl-tRNA(Glu) + NADPH + H+ <=> (S)-4-Amino-5-oxopentanoate + tRNA(Glu) + NADP+ (R04109, EC 1.2.1.70). Catalysed by glutamyl-tRNA reductase: hemA (Curi_c24690).
(3) (S)-4-Amino-5-oxopentanoate <=> 5-Aminolevulinate. 5-Aminolevulinate <=> (S)-4-Amino-5-oxopentanoate (R02272, EC 5.4.3.8). Catalysed by glutamate-1-semialdehyde 2,1-aminomutase: hemL (Curi_c24630).
(4) 5-Aminolevulinate <=> Porphobilinogen. 2 5-Aminolevulinate <=> Porphobilinogen + 2 H2O (R00036, EC 4.2.1.24). Catalysed by porphobilinogen synthase: hemB (Curi_c24650).
(5) Porphobilinogen <=> Hydroxymethylbilane. 4 Porphobilinogen + H2O <=> Hydroxymethylbilane + 4 Ammonia (R00084, EC 2.5.1.61). Catalysed by hydroxymethylbilane synthase: hemC (Curi_c24670).
(6) Hydroxymethylbilane <=> Uroporphyrinogen III. Hydroxymethylbilane <=> Uroporphyrinogen III + H2O (R03165, EC 4.2.1.75). Catalysed by uroporphyrinogen III methyltransferase / synthase: hemD.
(7) Uroporphyrinogen III <=> Coproporphyrinogen III. Uroporphyrinogen III <=> Coproporphyrinogen III + 4 CO2 (R03197, EC 4.1.1.37). Catalysed by uroporphyrinogen decarboxylase: hemE1 (Curi_c11470), hemE2 (Curi_c11520), mtbA2 (Curi_c11540).
(8) Coproporphyrinogen III <=> Protoporphyrinogen IX. Reaction R03220 or R06895. No gene is listed for this step.
(9) Protoporphyrinogen IX <=> Protoporphyrin. Reaction R03222 or R09489 or R12605. No gene is listed for this step.
(10) Protoporphyrin <=> Heme. Reaction R00310. No gene is listed for this step.

[Reaction sequence 41 (genes listed for only part of it)]
(1) GTP <=> Formamidopyrimidine nucleoside triphosphate. Reaction R00428 (folE), as in step 1 of reaction sequence 33.
(2) Formamidopyrimidine nucleoside triphosphate <=> 2,5-Diaminopyrimidine nucleoside triphosphate. Reaction R05046 (folE), as in step 2 of reaction sequence 33.
(3) 2,5-Diaminopyrimidine nucleoside triphosphate <=> 2,5-Diamino-6-(5'-triphosphoryl-3',4'-trihydroxy-2'-oxopentyl)-amino-4-oxopyrimidine. Reaction R05048 (folE), as in step 3 of reaction sequence 33.
(4) 2,5-Diamino-6-(5'-triphosphoryl-3',4'-trihydroxy-2'-oxopentyl)-amino-4-oxopyrimidine <=> 7,8-Dihydroneopterin 3'-triphosphate. Reaction R04639 (folE), as in step 4 of reaction sequence 33.
(5) 7,8-Dihydroneopterin 3'-triphosphate <=> 6-Carboxy-5,6,7,8-tetrahydropterin. 7,8-Dihydroneopterin 3'-triphosphate + H2O <=> 6-Carboxy-5,6,7,8-tetrahydropterin + Acetaldehyde + Triphosphate (R09959, EC 4.1.2.50). Catalysed by 6-pyruvoyltetrahydropterin/6-carboxytetrahydropterin synthase: queD (Curi_c26030).
(6) 6-Carboxy-5,6,7,8-tetrahydropterin <=> 7-Carboxy-7-carbaguanine. 6-Carboxy-5,6,7,8-tetrahydropterin <=> 7-Carboxy-7-carbaguanine + Ammonia (R10002, EC 4.3.99.3). Catalysed by 7-carboxy-7-deazaguanine synthase: Curi_c26020.
(7) 7-Carboxy-7-carbaguanine <=> 7-Cyano-7-carbaguanine. 2 ATP + Ammonia + 7-Carboxy-7-carbaguanine <=> 2 AMP + 2 Diphosphate + 7-Cyano-7-carbaguanine (R09978, EC 6.3.4.20). Catalysed by 7-cyano-7-deazaguanine synthase: queC (Curi_c26010).
(8) 7-Cyano-7-carbaguanine <=> 7-Aminomethyl-7-carbaguanine. Reaction R07605. No gene is listed for this step.

[Reaction sequence 42]
(1) Chorismate <=> Anthranilate. Chorismate + Ammonia <=> Anthranilate + Pyruvate + H2O (R00985, EC 4.1.3.27). Catalysed by anthranilate synthase component I: trpE (Curi_c06710). Alternatively: Chorismate + L-Glutamine <=> Anthranilate + Pyruvate + L-Glutamate (R00986, EC 4.1.3.27). Catalysed by anthranilate synthase component I: trpE.
(2) Anthranilate <=> N-(5-Phospho-D-ribosyl)anthranilate. N-(5-Phospho-D-ribosyl)anthranilate + Diphosphate <=> Anthranilate + 5-Phospho-alpha-D-ribose 1-diphosphate (R01073, EC 2.4.2.18). Catalysed by anthranilate phosphoribosyltransferase: trpD (Curi_c06720).
(3) N-(5-Phospho-D-ribosyl)anthranilate <=> 1-(2-Carboxyphenylamino)-1-deoxy-D-ribulose 5-phosphate (R03509, EC 5.3.1.24). Catalysed by phosphoribosylanthranilate isomerase: trpF (Curi_c06740).
(4) 1-(2-Carboxyphenylamino)-1-deoxy-D-ribulose 5-phosphate <=> Indoleglycerol phosphate. 1-(2-Carboxyphenylamino)-1-deoxy-D-ribulose 5-phosphate <=> Indoleglycerol phosphate + CO2 + H2O (R03508, EC 4.1.1.48). Catalysed by indole-3-glycerol phosphate synthase: trpC (Curi_c06730).
(5) Indoleglycerol phosphate <=> L-Tryptophan. L-Serine + Indoleglycerol phosphate <=> L-Tryptophan + D-Glyceraldehyde 3-phosphate + H2O (R02722, EC 4.2.1.20). Catalysed by tryptophan synthase alpha chain: trpA (Curi_c06760); tryptophan synthase beta chain: trpB (Curi_c06750).

[Reaction sequence 43 (genes listed for only part of it)]
(1) CO2 <=> CO. CO + H2O + 2 Oxidized ferredoxin <=> CO2 + 2 Reduced ferredoxin + 2 H+ (R07157, EC 1.2.7.4). Catalysed by anaerobic carbon-monoxide dehydrogenase catalytic subunit: cooS (Curi_c06440).
(2) From the substrate of step 1: CO2 <=> Formate. Formate + NADP+ <=> CO2 + NADPH + H+ (R00134, EC 1.17.1.10). Catalysed by formate dehydrogenase (NADP+) alpha subunit: fdhB (Curi_c16640).
(3) Formate + Tetrahydrofolate <=> 10-Formyltetrahydrofolate. Reaction R00943 (fhs), as in step 4 of reaction sequence 17.
(4) 10-Formyltetrahydrofolate <=> 5,10-Methenyltetrahydrofolate. Reaction R01655 (folD1, folD2, fchA), as in step 3 of reaction sequence 17.
(5) 5,10-Methenyltetrahydrofolate <=> 5,10-Methylenetetrahydrofolate. Reaction R01220 (folD1, folD2), as in step 2 of reaction sequence 17.
(6) 5,10-Methylenetetrahydrofolate <=> 5-Methyltetrahydrofolate. 5-Methyltetrahydrofolate + NAD+ <=> 5,10-Methylenetetrahydrofolate + NADH + H+ (R07168, EC 1.5.1.54). Catalysed by methylenetetrahydrofolate reductase (NADH): metF (Curi_c21360); methionine synthase / methylenetetrahydrofolate reductase (NADH): Curi_c25440.
(7) CO + 5-Methyltetrahydrofolate => Tetrahydrofolate + Acetyl-CoA. Reaction R02289 then R08433 or R10243. No gene is listed for this step.

[Reaction sequence 44 (genes listed for only part of it)]
(1) Malonyl-[acyl-carrier protein] <=> Malonyl-[acp] methyl ester. Reaction R09543. No gene is listed for this step.
(2) Malonyl-[acp] methyl ester <=> 3-Ketoglutaryl-[acp] methyl ester. Malonyl-[acp] methyl ester + Malonyl-[acyl-carrier protein] <=> 3-Ketoglutaryl-[acp] methyl ester + CO2 + Acyl-carrier protein (R10115, EC 2.3.1.179). Catalysed by 3-oxoacyl-[acyl-carrier-protein] synthase II: fabF.
(3) 3-Ketoglutaryl-[acp] methyl ester <=> 3-Hydroxyglutaryl-[acp] methyl ester. 3-Ketoglutaryl-[acp] methyl ester + NADPH + H+ <=> 3-Hydroxyglutaryl-[acp] methyl ester + NADP+ (R10116, EC 1.1.1.100). Catalysed by 3-oxoacyl-[acyl-carrier protein] reductase: fabG2, fabG3, fabG5.
(4) 3-Hydroxyglutaryl-[acp] methyl ester <=> Enoylglutaryl-[acp] methyl ester. 3-Hydroxyglutaryl-[acp] methyl ester <=> Enoylglutaryl-[acp] methyl ester + H2O (R10117, EC 4.2.1.59). Catalysed by 3-hydroxyacyl-[acyl-carrier-protein] dehydratase: fabZ.
(5) Enoylglutaryl-[acp] methyl ester <=> Glutaryl-[acp] methyl ester. Reaction R10118. No gene is listed for this step.
(6) Glutaryl-[acp] methyl ester <=> 3-Ketopimeloyl-[acp] methyl ester. Glutaryl-[acp] methyl ester + Malonyl-[acyl-carrier protein] <=> 3-Ketopimeloyl-[acp] methyl ester + CO2 + Acyl-carrier protein (R10119, EC 2.3.1.179). Catalysed by 3-oxoacyl-[acyl-carrier-protein] synthase II: fabF.
(7) 3-Ketopimeloyl-[acp] methyl ester <=> 3-Hydroxypimeloyl-[acp] methyl ester. 3-Ketopimeloyl-[acp] methyl ester + NADPH + H+ <=> 3-Hydroxypimeloyl-[acp] methyl ester + NADP+ (R10120, EC 1.1.1.100). Catalysed by 3-oxoacyl-[acyl-carrier protein] reductase: fabG2, fabG3, fabG5.
(8) 3-Hydroxypimeloyl-[acp] methyl ester <=> Enoylpimeloyl-[acp] methyl ester. 3-Hydroxypimeloyl-[acp] methyl ester <=> Enoylpimeloyl-[acp] methyl ester + H2O (R10121, EC 4.2.1.59). Catalysed by 3-hydroxyacyl-[acyl-carrier-protein] dehydratase: fabZ.
(9) Enoylpimeloyl-[acp] methyl ester <=> Pimeloyl-[acyl-carrier protein] methyl ester. Reaction R10122. No gene is listed for this step.
(10) Pimeloyl-[acyl-carrier protein] methyl ester <=> Pimeloyl-[acyl-carrier protein]. Reaction R09725. No gene is listed for this step.

[Reaction sequence 45 (genes listed for only part of it)]
(1) Uroporphyrinogen III <=> Precorrin 2. Reaction R03194 (hemD), as in step 1 of reaction sequence 32.
(2) Precorrin 2 <=> Precorrin 3A. S-Adenosyl-L-methionine + Precorrin 2 <=> S-Adenosyl-L-homocysteine + Precorrin 3A + H+ (R03948, EC 2.1.1.130). Catalysed by precorrin-2/cobalt-factor-2 C20-methyltransferase: cbiL.
(3) Precorrin 3A <=> Precorrin 3B. Reaction R05217. No gene is listed for this step.
(4) Precorrin 3B <=> Precorrin 4. S-Adenosyl-L-methionine + Precorrin 3B <=> S-Adenosyl-L-homocysteine + Precorrin 4 (R05180, EC 2.1.1.131). Catalysed by precorrin-3B C17-methyltransferase / cobalt-factor III methyltransferase: cbiH.
(5) Precorrin 4 <=> Precorrin 5. S-Adenosyl-L-methionine + Precorrin 4 <=> S-Adenosyl-L-homocysteine + Precorrin 5 (R05181, EC 2.1.1.133). Catalysed by precorrin-4/cobalt-precorrin-4 C11-methyltransferase: cbiF.
(6) Precorrin 5 <=> Precorrin 6X. Reaction R05219. No gene is listed for this step.
(7) Precorrin 6X <=> Precorrin 6Y. Precorrin 6Y + NADP+ <=> Precorrin 6X + NADPH + H+ (R05150, EC 1.3.1.54). Catalysed by precorrin-6A/cobalt-precorrin-6A reductase: cbiJ.
(8) Precorrin 6Y <=> Precorrin 8X. Reaction R05149. No gene is listed for this step.
(9) Precorrin 8X <=> Hydrogenobyrinate (R05177, EC 5.4.99.61). Catalysed by precorrin-8X/cobalt-precorrin-8 methylmutase: cbiC.
(10) Hydrogenobyrinate <=> Hydrogenobyrinate a,c diamide. Reaction R05224. No gene is listed for this step.
(11) Hydrogenobyrinate a,c diamide <=> Cob(II)yrinate a,c diamide. Reaction R05227. No gene is listed for this step.

[Reaction sequence 46 (genes listed for only part of it)]
(1) L-Valine <=> 3-Methyl-2-oxobutanoic acid. Reaction R01214 (Curi_c05890, ilvE), as in step 5 of reaction sequence 2.
(2) 3-Methyl-2-oxobutanoic acid <=> 2-Dehydropantoate. 5,10-Methylenetetrahydrofolate + 3-Methyl-2-oxobutanoic acid + H2O <=> Tetrahydrofolate + 2-Dehydropantoate (R01226, EC 2.1.2.11). Catalysed by 3-methyl-2-oxobutanoate hydroxymethyltransferase: panB (Curi_c25860).
(3) 2-Dehydropantoate <=> (R)-Pantoate. Reaction R02472. No gene is listed for this step.
(4) New starting compound: L-Aspartate <=> beta-Alanine. L-Aspartate <=> beta-Alanine + CO2 (R00489, EC 4.1.1.11). Catalysed by aspartate 1-decarboxylase: panD (Curi_c25840).
(5) (R)-Pantoate + beta-Alanine <=> Pantothenate. ATP + (R)-Pantoate + beta-Alanine <=> AMP + Diphosphate + Pantothenate (R02473, EC 6.3.2.1). Catalysed by pantoate--beta-alanine ligase: panC (Curi_c25850).

[Reaction sequence 47 (genes listed for only part of it)]
(1) L-Methionine <=> S-Adenosyl-L-methionine. Orthophosphate + Diphosphate + S-Adenosyl-L-methionine <=> ATP + L-Methionine + H2O (R00177, EC 2.5.1.6). Catalysed by S-adenosylmethionine synthetase: metK (Curi_c02260).
(2) S-Adenosyl-L-methionine <=> S-Adenosyl-L-homocysteine (R10404, EC 2.1.1.-). Catalysed by putative AdoMet-dependent methyltransferase: Curi_c20420.
(3) S-Adenosyl-L-homocysteine <=> S-Ribosyl-L-homocysteine. S-Adenosyl-L-homocysteine + H2O <=> S-Ribosyl-L-homocysteine + Adenine (R00194, EC 3.2.2.9). Catalysed by adenosylhomocysteine nucleosidase: mtnN (Curi_c15320).
(4) S-Ribosyl-L-homocysteine <=> L-Homocysteine. S-Ribosyl-L-homocysteine <=> (S)-4,5-Dihydroxypentane-2,3-dione + L-Homocysteine (R01291, EC 4.4.1.21). Catalysed by S-ribosylhomocysteine lyase: luxS (Curi_c15330).
(5) L-Homocysteine <=> L-Cystathionine. Reaction R10305. No gene is listed for this step.
(6) L-Cystathionine <=> L-Cysteine. Reaction R01001. No gene is listed for this step.

[Reaction sequence 48 (genes listed for only part of it)]
(1) AMP <=> IMP. Reaction R00181. No gene is listed for this step.
(2) IMP <=> Inosine. IMP + H2O <=> Inosine + Orthophosphate (R01126, EC 3.1.3.5). Catalysed by 5'-nucleotidase / UDP-sugar diphosphatase: ushA (Curi_c26850).
(3) From the substrate of step 1: AMP <=> Adenosine. AMP + H2O <=> Adenosine + Orthophosphate (R00183, EC 3.1.3.5). Catalysed by 5'-nucleotidase / UDP-sugar diphosphatase: ushA.
(4) Adenosine <=> Inosine. Adenosine + H2O <=> Inosine + Ammonia (R01560, EC 3.5.4.4). Catalysed by purine-nucleoside/S-methyl-5'-thioadenosine phosphorylase / adenosine deaminase: Curi_c13130.
(5) Inosine <=> Hypoxanthine. Inosine + Orthophosphate <=> Hypoxanthine + alpha-D-Ribose 1-phosphate (R01863, EC 2.4.2.1). Catalysed by purine-nucleoside phosphorylase: punA (Curi_c14050); purine-nucleoside/S-methyl-5'-thioadenosine phosphorylase / adenosine deaminase: Curi_c13130.
(6) Hypoxanthine <=> Xanthine. Reaction R01768 or R01769. No gene is listed for this step.
(7) Xanthine <=> Urate. Reaction R02103 or R02107. No gene is listed for this step.

[Reaction sequence 49]
(1) Chorismate <=> Prephenate (R01715, EC 5.4.99.5). Catalysed by chorismate mutase: pheB (Curi_c00710); chorismate mutase / prephenate dehydratase: pheA (Curi_c12230).
(2) Prephenate <=> Phenylpyruvate. Prephenate <=> Phenylpyruvate + H2O + CO2 (R01373, EC 4.2.1.51). Catalysed by chorismate mutase / prephenate dehydratase: pheA.
(3) Phenylpyruvate <=> L-Phenylalanine. L-Phenylalanine + 2-Oxoglutarate <=> Phenylpyruvate + L-Glutamate (R00694, EC 2.6.1.1, 2.6.1.9). Catalysed by aspartate aminotransferase: aspB1 (Curi_c15360); histidinol-phosphate aminotransferase: hisC; aspartate aminotransferase: aspB2 (Curi_c23220).

[Reaction sequence 50]
(1) Chorismate <=> Prephenate. Reaction R01715 (pheB, pheA), as in step 1 of reaction sequence 49.
(2) Prephenate <=> 3-(4-Hydroxyphenyl)pyruvate. Prephenate + NAD+ <=> 3-(4-Hydroxyphenyl)pyruvate + CO2 + NADH + H+ (R01728, EC 1.3.1.12). Catalysed by prephenate dehydrogenase: tyrA (Curi_c12190).
(3) 3-(4-Hydroxyphenyl)pyruvate <=> L-Tyrosine. L-Tyrosine + 2-Oxoglutarate <=> 3-(4-Hydroxyphenyl)pyruvate + L-Glutamate (R00734, EC 2.6.1.1, 2.6.1.9). Catalysed by aspartate aminotransferase: aspB1; histidinol-phosphate aminotransferase: hisC; aspartate aminotransferase: aspB2.

[Reaction sequence 51]
(1) Dimethylallyl diphosphate + Isopentenyl diphosphate <=> Geranyl diphosphate. Dimethylallyl diphosphate + Isopentenyl diphosphate <=> Diphosphate + Geranyl diphosphate (R01658, EC 2.5.1.1). Catalysed by geranylgeranyl diphosphate synthase, type II: Curi_c13860.
(2) Geranyl diphosphate + Isopentenyl diphosphate <=> trans,trans-Farnesyl diphosphate. Geranyl diphosphate + Isopentenyl diphosphate <=> Diphosphate + trans,trans-Farnesyl diphosphate (R02003, EC 2.5.1.10). Catalysed by geranylgeranyl diphosphate synthase, type II: Curi_c13860.
(3) trans,trans-Farnesyl diphosphate + Isopentenyl diphosphate <=> Geranylgeranyl diphosphate. trans,trans-Farnesyl diphosphate + Isopentenyl diphosphate <=> Diphosphate + Geranylgeranyl diphosphate (R02061, EC 2.5.1.29). Catalysed by geranylgeranyl diphosphate synthase, type II: Curi_c13860.

[Reaction sequence 52 (genes listed for only part of it)]
(1) IMP <=> Xanthosine 5'-phosphate. Reaction R01130. No gene is listed for this step.
(2) Xanthosine 5'-phosphate <=> GMP. ATP + Xanthosine 5'-phosphate + Ammonia <=> AMP + Diphosphate + GMP (R01230, EC 6.3.5.2). Catalysed by GMP synthase (glutamine-hydrolysing): guaA (Curi_c02980). Alternatively: ATP + Xanthosine 5'-phosphate + L-Glutamine + H2O <=> AMP + Diphosphate + GMP + L-Glutamate (R01231, EC 6.3.5.2). Catalysed by GMP synthase (glutamine-hydrolysing): guaA.
(3) GMP <=> GDP. ATP + GMP <=> ADP + GDP (R00332, EC 2.7.4.8). Catalysed by guanylate kinase: Curi_c14480, gmk (Curi_c16890).
(4) GDP <=> GTP. Reaction R00330. No gene is listed for this step.

[Reaction sequence 53 (genes listed for only part of it)]
(1) Sulfate <=> Adenylyl sulfate. ATP + Sulfate <=> Diphosphate + Adenylyl sulfate (R00529, EC 2.7.7.4). Catalysed by bifunctional enzyme CysN/CysC: cysN (Curi_c25190); sulfate adenylyltransferase subunit 2: cysD5 (Curi_c25200).
(2) Adenylyl sulfate <=> 3'-Phosphoadenylyl sulfate. ATP + Adenylyl sulfate <=> ADP + 3'-Phosphoadenylyl sulfate (R00509, EC 2.7.1.25). Catalysed by adenylylsulfate kinase: cysC (Curi_c25260); bifunctional enzyme CysN/CysC: cysN.
(3) 3'-Phosphoadenylyl sulfate <=> Sulfite. Reaction R02021. No gene is listed for this step.
(4) Sulfite <=> Hydrogen sulfide. Hydrogen sulfide + 6 Oxidized ferredoxin + 3 H2O <=> Sulfite + 6 Reduced ferredoxin + 6 H+ (R00859, EC 1.8.7.1). Catalysed by sulfite reductase (ferredoxin): nirA (Curi_c25270).

[Reaction sequence 54 (genes listed for only part of it)]
(1) Pyruvate <=> (R)-2-Methylmalate. Reaction R07399. No gene is listed for this step.
(2) (R)-2-Methylmalate <=> 2-Methylmaleate. (R)-2-Methylmalate <=> 2-Methylmaleate + H2O (R03896, EC 4.2.1.35). Catalysed by 3-isopropylmalate/(R)-2-methylmalate dehydratase large subunit: leuC; 3-isopropylmalate/(R)-2-methylmalate dehydratase small subunit: leuD.
(3) 2-Methylmaleate <=> D-erythro-3-Methylmalate. 2-Methylmaleate + H2O <=> D-erythro-3-Methylmalate (R03898, EC 4.2.1.35). Catalysed by 3-isopropylmalate/(R)-2-methylmalate dehydratase large subunit: leuC; 3-isopropylmalate/(R)-2-methylmalate dehydratase small subunit: leuD.
(4) D-erythro-3-Methylmalate <=> 2-Oxobutanoate. 2-Oxobutanoate + CO2 + NADH + H+ <=> D-erythro-3-Methylmalate + NAD+ (R00994, EC 1.1.1.85). Catalysed by 3-isopropylmalate dehydrogenase: leuB.

[Reaction sequence 55 (genes listed for only part of it)]
(1) GMP <=> Guanosine. GMP + H2O <=> Guanosine + Orthophosphate (R01227, EC 3.1.3.5). Catalysed by 5'-nucleotidase / UDP-sugar diphosphatase: ushA.
(2) Guanosine <=> Guanine. Guanosine + Orthophosphate <=> Guanine + alpha-D-Ribose 1-phosphate (R02147, EC 2.4.2.1). Catalysed by purine-nucleoside phosphorylase: punA; purine-nucleoside/S-methyl-5'-thioadenosine phosphorylase / adenosine deaminase: Curi_c13130.
(3) Guanine <=> Xanthine. Guanine + H2O <=> Xanthine + Ammonia (R01676, EC 3.5.4.3). Catalysed by guanine deaminase: guaD1 (Curi_c00270), guaD2 (Curi_c19450).
(4) Xanthine <=> Urate. Reaction R02103 or R02107. No gene is listed for this step.

[Reaction sequence 56]
(1) L-Glutamate <=> gamma-L-Glutamyl-L-cysteine. ATP + L-Glutamate + L-Cysteine <=> ADP + Orthophosphate + gamma-L-Glutamyl-L-cysteine (R00894, EC 6.3.2.2). Catalysed by glutamate---cysteine ligase: gshAB (Curi_c21700).
(2) gamma-L-Glutamyl-L-cysteine <=> Glutathione. ATP + gamma-L-Glutamyl-L-cysteine + Glycine <=> ADP + Orthophosphate + Glutathione (R00497, EC 6.3.2.3). Catalysed by glutamate---cysteine ligase / glutathione synthase: gshAB.

[Reaction sequence 57]
(1) Starch <=> D-Glucose 1-phosphate. Starch + Orthophosphate <=> Amylose + D-Glucose 1-phosphate (R02111, EC 2.4.1.1). Catalysed by glycogen phosphorylase: glgP (Curi_c06000); 4-alpha-glucanotransferase: malQ (Curi_c10240).
(2) D-Glucose 1-phosphate <=> D-Glucose 6-phosphate (R08639, EC 5.4.2.2). Catalysed by phosphoglucomutase: pgcA (Curi_c02210).

[Reaction sequence 58 (genes listed for only part of it)]
(1) UDP-N-acetyl-alpha-D-glucosamine <=> UDP-N-acetyl-2-amino-2-deoxy-D-glucuronate. UDP-N-acetyl-alpha-D-glucosamine + 2 NAD+ + H2O <=> UDP-N-acetyl-2-amino-2-deoxy-D-glucuronate + 2 NADH + 2 H+ (R00421, EC 1.1.1.136). Catalysed by UDP-N-acetyl-D-glucosamine/UDP-N-acetyl-D-galactosamine dehydrogenase: capL (Curi_c20970).
(2) UDP-N-acetyl-2-amino-2-deoxy-D-glucuronate <=> UDP-N-acetyl-D-galactosaminuronic acid. Reaction R08706. No gene is listed for this step.
(3) From the substrate of step 1: UDP-N-acetyl-alpha-D-glucosamine <=> UDP-N-acetyl-D-galactosamine. Reaction R00418. No gene is listed for this step.
(4) UDP-N-acetyl-D-galactosamine <=> UDP-N-acetyl-D-galactosaminuronic acid. UDP-N-acetyl-D-galactosamine + 2 NAD+ + H2O <=> UDP-N-acetyl-D-galactosaminuronic acid + 2 NADH + 2 H+ (R06894, EC 1.1.1.-). Catalysed by UDP-N-acetyl-D-glucosamine/UDP-N-acetyl-D-galactosamine dehydrogenase: capL.

[Further reactions]
  Fumarate <=> (S)-Malate. (S)-Malate <=> Fumarate + H2O (R01082, EC 4.2.1.2). Catalysed by fumarate hydratase subunit alpha: ttdA (Curi_c01060); fumarate hydratase subunit beta: ttdB (Curi_c01070).
  Pyruvate <=> Phosphoenolpyruvate. ATP + Pyruvate + H2O <=> AMP + Phosphoenolpyruvate + Orthophosphate (R00199, EC 2.7.9.2). Catalysed by pyruvate, water dikinase: ppsA (Curi_c06920).
  Pyruvate <=> Oxaloacetate. ATP + Pyruvate + HCO3- <=> ADP + Orthophosphate + Oxaloacetate (R00344, EC 6.4.1.1). Catalysed by pyruvate carboxylase: pyc (Curi_c11880).
  2-Oxoglutarate <=> L-Glutamate. L-Glutamate + NADP+ + H2O <=> 2-Oxoglutarate + Ammonia + NADPH + H+ (R00248, EC 1.4.1.13, 1.4.1.4). Catalysed by glutamate dehydrogenase (NADP+): gdh (Curi_c02830); glutamate synthase (NADPH) small chain: Curi_c11830.
  5'-Methylthioadenosine <=> 5-Methylthio-D-ribose. 5'-Methylthioadenosine + H2O <=> Adenine + 5-Methylthio-D-ribose (R01401, EC 3.2.2.9). Catalysed by adenosylhomocysteine nucleosidase: mtnN.
  5-Methylthio-D-ribose <=> S-Methyl-5-thio-D-ribose 1-phosphate. ATP + 5-Methylthio-D-ribose <=> ADP + S-Methyl-5-thio-D-ribose 1-phosphate (R04143, EC 2.7.1.100). Catalysed by 5-methylthioribose kinase: mtnK (Curi_c26360).
  5'-Methylthioadenosine <=> S-Methyl-5-thio-D-ribose 1-phosphate. 5'-Methylthioadenosine + Orthophosphate <=> Adenine + S-Methyl-5-thio-D-ribose 1-phosphate (R01402, EC 2.4.2.28). Catalysed by purine-nucleoside/S-methyl-5'-thioadenosine phosphorylase / adenosine deaminase: Curi_c13130.
  5-Carboxyamino-1-(5-phospho-D-ribosyl)imidazole <=> 1-(5-Phospho-D-ribosyl)-5-amino-4-imidazolecarboxylate (R07405, EC 5.4.99.18). Catalysed by 5-(carboxyamino)imidazole ribonucleotide mutase: purE (Curi_c05510).
  1-(5'-Phosphoribosyl)-5-amino-4-imidazolecarboxamide <=> 1-(5'-Phosphoribosyl)-5-formamido-4-imidazolecarboxamide. 10-Formyltetrahydrofolate + 1-(5'-Phosphoribosyl)-5-amino-4-imidazolecarboxamide <=> Tetrahydrofolate + 1-(5'-Phosphoribosyl)-5-formamido-4-imidazolecarboxamide (R04560, EC 2.1.2.3). Catalysed by phosphoribosylaminoimidazolecarboxamide formyltransferase / IMP cyclohydrolase: purH (Curi_c02990).
  1-(5'-Phosphoribosyl)-5-formamido-4-imidazolecarboxamide <=> IMP. IMP + H2O <=> 1-(5'-Phosphoribosyl)-5-formamido-4-imidazolecarboxamide (R01127, EC 3.5.4.10). Catalysed by phosphoribosylaminoimidazolecarboxamide formyltransferase / IMP cyclohydrolase: purH.
  trans-Anhydromevalonate 5-phosphate <=> Isopentenyl phosphate. trans-Anhydromevalonate 5-phosphate <=> Isopentenyl phosphate + CO2 (R12895, EC 4.1.1.126). Catalysed by flavin prenyltransferase: ubiX (Curi_c29110).
  L-Lysine <=> D-Lysine (R00460, EC 5.1.1.10). Catalysed by amino-acid racemase: Curi_c14470.
  alpha-D-Glucose 6-phosphate <=> beta-D-Glucose 6-phosphate (R02739, EC 5.3.1.9). Catalysed by glucose-6-phosphate isomerase: pgiB.
  Uridine <=> alpha-D-Ribose 1-phosphate. Uridine + Orthophosphate <=> Uracil + alpha-D-Ribose 1-phosphate (R01876, EC 2.4.2.2). Catalysed by pyrimidine-nucleoside phosphorylase: pdp (Curi_c14060).
  4-Hydroxy-3-polyprenylbenzoate <=> 2-Polyprenylphenol. 2-Polyprenylphenol + CO2 <=> 4-Hydroxy-3-polyprenylbenzoate (R04985, EC 4.1.1.98). Catalysed by flavin prenyltransferase: ubiX.
  N-Succinyl-2-L-amino-6-oxoheptanedioate <=> N-Succinyl-LL-2,6-diaminoheptanedioate. N-Succinyl-LL-2,6-diaminoheptanedioate + 2-Oxoglutarate <=> N-Succinyl-2-L-amino-6-oxoheptanedioate + L-Glutamate (R04475, EC 2.6.1.17). Catalysed by acetylornithine/N-succinyldiaminopimelate aminotransferase: argD.
  ADP <=> dADP. dADP + Thioredoxin disulfide + H2O <=> Thioredoxin + ADP (R02017, EC 1.17.4.1). Catalysed by ribonucleoside-diphosphate reductase alpha chain: nrdZ (Curi_c23480).
  GDP <=> dGDP. dGDP + Thioredoxin disulfide + H2O <=> GDP + Thioredoxin (R02019, EC 1.17.4.1). Catalysed by ribonucleoside-diphosphate reductase alpha chain: nrdZ.
  CDP <=> dCDP. dCDP + Thioredoxin disulfide + H2O <=> Thioredoxin + CDP (R02024, EC 1.17.4.1). Catalysed by ribonucleoside-diphosphate reductase alpha chain: nrdZ.
  UDP <=> dUDP. dUDP + Thioredoxin disulfide + H2O <=> Thioredoxin + UDP (R02018, EC 1.17.4.1). Catalysed by ribonucleoside-diphosphate reductase alpha chain: nrdZ.
  L-Leucine <=> 4-Methyl-2-oxopentanoate. L-Leucine + 2-Oxoglutarate <=> 4-Methyl-2-oxopentanoate + L-Glutamate (R01090, EC 2.6.1.42). Catalysed by branched-chain amino acid aminotransferase: Curi_c05890, ilvE.
  Oxaloacetate <=> L-Aspartate. L-Aspartate + 2-Oxoglutarate <=> Oxaloacetate + L-Glutamate (R00355, EC 2.6.1.1). Catalysed by aspartate aminotransferase: aspB1; aspartate aminotransferase: aspB2.
  Anthraniloyl-CoA <=> 2-Methylquinolin-4-ol. Anthraniloyl-CoA + 2 Malonyl-CoA <=> 2-Methylquinolin-4-ol + 3 CO2 + 3 CoA (R12049, EC 2.3.1.-). Catalysed by acyl carrier protein: acpP (Curi_c16310).
  Indoleglycerol phosphate <=> Indole. Indoleglycerol phosphate <=> Indole + D-Glyceraldehyde 3-phosphate (R02340, EC 4.2.1.20). Catalysed by tryptophan synthase alpha chain: trpA; tryptophan synthase beta chain: trpB.
  Nitrogen <=> Ammonia. 16 ATP + Nitrogen + 8 Reduced ferredoxin + 8 H+ + 16 H2O <=> 16 Orthophosphate + 16 ADP + 8 Oxidized ferredoxin + 2 Ammonia + Hydrogen (R05185, EC 1.18.6.1). Catalysed by nitrogenase molybdenum-iron protein alpha chain: nifE3 (Curi_c21600), nifD (Curi_c21640); nitrogenase iron protein NifH: nifH1 (Curi_c03680), nifH2 (Curi_c21610); nitrogenase molybdenum-iron protein beta chain: nifK1 (Curi_c21590), nifK2 (Curi_c21650).
  Thiamin monophosphate <=> Thiamine. Thiamin monophosphate + H2O <=> Thiamine + Orthophosphate (R02135, EC 3.1.3.1, 3.1.3.100). Catalysed by alkaline phosphatase: phoB, Curi_c20870; ribosome biogenesis GTPase / thiamine phosphate phosphatase: rsgA (Curi_c16770).

The pathway described above: Metabolic pathways - Gottschalkia acidurici
KEGG pathway cad01100
